One subsystem of ModelinRefCondition_dudp (SystemsBioinformatics/cbmpy), a genome-scale metabolic model of an organism or community that the file does not name: 5 reactions.
The model file names no subsystems; reactions are grouped by the subsystem or pathway that their identifiers have in BiGG, VMH, KEGG or MetaCyc, so a group may be only a fragment of its pathway.

1. ferredoxin-nitrate reductase, EC 1.7.7.2
   2 H+ + 2 Reduced ferredoxin + Nitrate => H2O + 2 Oxidized ferredoxin + Nitric acid  (cytosol)

2. Ferredoxin-Nitrite Reductase, EC 1.7.7.1
   8 H+ + 6 Reduced ferredoxin + Nitric acid => 2 H2O + Ammonium + 6 Oxidized ferredoxin  (cytosol)

3. Cyanate aminohydrolase, EC 4.2.1.104
   3 H+ + Bicarbonate + Cyanate => 2 CO2 + Ammonium  (cytosol)

4. L-glutamate_ferredoxin oxidoreductase, EC 1.4.7.1
   2 H+ + 2-Oxoglutarate + L-Glutamine + 2 Reduced ferredoxin => 2 L-Glutamate + 2 Oxidized ferredoxin  (cytosol)

5. glycine cleavage system, cytosol, EC 1.4.4.2, 1.8.1.4, 2.1.2.10
   Nicotinamide adenine dinucleotide - reduced + CO2 + Ammonium + 5,10-Methylenetetrahydrofolate => Nicotinamide adenine dinucleotide + 5,6,7,8-Tetrahydrofolate + Glycine  (cytosol)

Subsystem: Nitrogen metabolism